31753 (SBRG/Pseudomonas_putida_GEMs): Valine, leucine, and isoleucine metabolism
Organism: an organism or community that the file does not name
19 reactions and 17 genes.
The model file names no subsystems; reactions are grouped by the subsystem or pathway that their identifiers have in BiGG, VMH, KEGG or MetaCyc, so a group may be only a fragment of its pathway.

reaction | equation | compartment | EC | gene rule | PMID
3AIBT2: L 3 aminoisobutyrate transaminase | L-Alanine + (S)-Methylmalonate semialdehyde ⇌ L-3-Amino-isobutanoate + Pyruvate | cytosol | 2.6.1.22 | PP_0596 | -
ACHBS: 2 aceto 2 hydroxybutanoate synthase | 2-Oxobutanoate + H+ + Pyruvate → (S)-2-Aceto-2-hydroxybutanoate + CO2 | cytosol | 2.2.1.6 | PP_4679 and PP_4680 | -
KARA2: ketol acid reductoisomerase 2 Acetolactate | (S)-2-Aceto-2-hydroxybutanoate + H+ + NADPH ⇌ (R)-2,3-Dihydroxy-3-methylpentanoate + NADP+ | cytosol | 1.1.1.86 | PP_4678 | -
DHAD2: Dihydroxy acid dehydratase 2 3 dihydroxy 3 methylpentanoate | (R)-2,3-Dihydroxy-3-methylpentanoate → (S)-3-Methyl-2-oxopentanoate + H2O | cytosol | 4.2.1.9 | PP_5128 | -
ILETA: isoleucine transaminase | 2-Oxoglutarate + L-Isoleucine ⇌ (S)-3-Methyl-2-oxopentanoate + L-Glutamate | cytosol | 2.6.1.42 | PP_3511 | -
LEUTA: leucine transaminase | 2-Oxoglutarate + L-Leucine ⇌ 4-Methyl-2-oxopentanoate + L-Glutamate | cytosol | 2.6.1.6 | PP_3511 or 12633_00397 | -
VALTA: valine transaminase | 2-Oxoglutarate + L-Valine ⇌ 3-Methyl-2-oxobutanoate + L-Glutamate | cytosol | 2.6.1.42 | PP_3511 | -
IPPS: 2 isopropylmalate synthase | 3-Methyl-2-oxobutanoate + Acetyl-CoA + H2O → 3-Carboxy-3-hydroxy-4-methylpentanoate + CoA + H+ | cytosol | 4.1.3.12 | PP_1025 | -
IPPMIb: 2 isopropylmalate hydratase | 2-Isopropylmaleate + H2O ⇌ 3-Carboxy-3-hydroxy-4-methylpentanoate | cytosol | 4.2.1.33 | PP_1985 and PP_1986 | -
VALDHr: Valine dehydrogenase | H2O + NAD+ + L-Valine ⇌ 3-Methyl-2-oxobutanoate + H+ + NADH + Ammonium | cytosol | 1.4.1.9 | PP_4617 | -
ACLS: acetolactate synthase | H+ + 2 Pyruvate → (S)-2-Acetolactate + CO2 | cytosol | 4.1.3.18 | (PP_4679 and PP_4680) or 12633_02608 | -
KARA1: ketol acid reductoisomerase 2 3 dihydroxy 3 methylbutanoate | (R)-2,3-Dihydroxy-3-methylbutanoate + NADP+ ⇌ (S)-2-Acetolactate + H+ + NADPH | cytosol | 1.1.1.86 | PP_4678 | -
3HBCOAHL: 3 hydroxyisobutyryl CoA hydrolase | (S)-3-Hydroxyisobutyryl-CoA + H2O → 3-Hydroxy-2-methylpropanoate + CoA + H+ | cytosol | 3.1.2.4 | - | -
ACOADH2: acyl CoA dehydrogenase Isobutiryl CoA | 2 Isobutyryl-CoA + O2 → 2 2-Methylprop-2-enoyl-CoA + 2 H2O | cytosol | 1.3.99.2 | - | -
DHAD1: dihydroxy acid dehydratase 2 3 dihydroxy 3 methylbutanoate | (R)-2,3-Dihydroxy-3-methylbutanoate → 3-Methyl-2-oxobutanoate + H2O | cytosol | 4.2.1.9 | PP_5128 or 12633_05246 | -
IPMD: 3 isopropylmalate dehydrogenase | 3-Carboxy-2-hydroxy-4-methylpentanoate + NAD+ → 3-Carboxy-4-methyl-2-oxopentanoate + H+ + NADH | cytosol | 1.1.1.85 | PP_1988 | -
OMCDC: 2 Oxo 4 methyl 3 carboxypentanoate decarboxylation | 3-Carboxy-4-methyl-2-oxopentanoate + H+ → 4-Methyl-2-oxopentanoate + CO2 | cytosol | 1.1.1.85 | PP_s0001 | -
IPPMIa: 3 isopropylmalate dehydratase | 3-Carboxy-2-hydroxy-4-methylpentanoate ⇌ 2-Isopropylmaleate + H2O | cytosol | 4.2.1.33 | (PP_1985 and PP_1986) or 12633_01506 | -
IVCS: Isovaleryl CoA synthetase | 3-Methylbutanoic acid + ATP + CoA → AMP + Isovaleryl-CoA + Diphosphate | cytosol | - | PP_4063 | -